Cardiolipin Biosynthesis CL(18:1(11Z)/18:1(11Z)/22:5(7Z,10Z,13Z,16Z,19Z)/22:5(7Z,10Z,13Z,16Z,19Z)) (SMP0094064, PW095085)

Organism: Rattus norvegicus
Category: Metabolic

Description
Cardiolipin (CL) is an important component of the inner mitochondrial membrane where it constitutes about 20% of the total lipid composition. It is essential for the optimal function of numerous enzymes that are involved in mitochondrial energy metabolism (Wikipedia). Cardiolipin biosynthesis occurs mainly in the mitochondria, but there also exists an alternative synthesis route for CDP-diacylglycerol that takes place in the endoplasmic reticulum. This second route may supplement this pathway. All membrane-localized enzymes are coloured dark green in the image. First, dihydroxyacetone phosphate (or glycerone phosphate) from glycolysis is used by the cytosolic enzyme glycerol-3-phosphate dehydrogenase [NAD(+)] to synthesize sn-glycerol 3-phosphate. Second, the mitochondrial outer membrane enzyme glycerol-3-phosphate acyltransferase esterifies an acyl-group to the sn-1 position of sn-glycerol 3-phosphate to form 1-acyl-sn-glycerol 3-phosphate (lysophosphatidic acid or LPA). Third, the enzyme 1-acyl-sn-glycerol-3-phosphate acyltransferase converts LPA into phosphatidic acid (PA or 1,2-diacyl-sn-glycerol 3-phosphate) by esterifying an acyl-group to the sn-2 position of the glycerol backbone. PA is then transferred to the inner mitochondrial membrane to continue cardiolipin synthesis. Fourth, magnesium-dependent phosphatidate cytidylyltransferase catalyzes the conversion of PA into CDP-diacylglycerol. Fifth, CDP-diacylglycerol--glycerol-3-phosphate 3-phosphatidyltransferase synthesizes phosphatidylglycerophosphate (PGP). Sixth, phosphatidylglycerophosphatase and protein-tyrosine phosphatase dephosphorylates PGP to form phosphatidylglycerol (PG). Last, cardiolipin synthase catalyzes the synthesis of cardiolipin by transferring a phosphatidyl group from a second CDP-diacylglycerol to PG. It requires a divalent metal cation cofactor.

Steps
1. NADH + Dihydroxyacetone phosphate + Hydrogen Ion => NAD + Glycerol 3-phosphate; catalysed by Glycerol-3-phosphate dehydrogenase [NAD(+)], cytoplasmic (Gpd1l)
2. Glycerol 3-phosphate + cis-Vaccenoyl-CoA => Coenzyme A + LPA(18:1(11Z)/0:0); catalysed by Glycerol-3-phosphate acyltransferase 2, mitochondrial (Gpat2)
3. LPA(18:1(11Z)/0:0) + cis-Vaccenoyl-CoA => Coenzyme A + PA(18:1(11Z)/18:1(11Z)); catalysed by 1-acylglycerol-3-phosphate O-acyltransferase 1
4. Transport: PA(18:1(11Z)/18:1(11Z)) [Mitochondrial Outer Membrane] => PA(18:1(11Z)/18:1(11Z)) [Mitochondrial Inner Membrane]
5. Cytidine triphosphate + PA(18:1(11Z)/18:1(11Z)) => Pyrophosphate + CDP-DG(18:1(11Z)/18:1(11Z)); catalysed by Phosphatidate cytidylyltransferase (Cds2); EC 2.7.7.41
6. CDP-DG(18:1(11Z)/18:1(11Z)) + Glycerol 3-phosphate => Cytidine monophosphate + PGP(18:1(11Z)/18:1(11Z)); catalysed by CDP-diacylglycerol--glycerol-3-phosphate 3-phosphatidyltransferase (Pgs1); EC 2.7.8.5
7. Water + PGP(18:1(11Z)/18:1(11Z)) => Phosphate + PG(18:1(11Z)/18:1(11Z)); catalysed by Phosphatidylglycerophosphatase and protein-tyrosine phosphatase 1 (Ptpmt1)
8. CDP-DG(22:5(7Z,10Z,13Z,16Z,19Z)/22:5(7Z,10Z,13Z,16Z,19Z)) + PG(18:1(11Z)/18:1(11Z)) => Cytidine monophosphate + CL(18:1(11Z)/18:1(11Z)/22:5(7Z,10Z,13Z,16Z,19Z)/22:5(7Z,10Z,13Z,16Z,19Z)); catalysed by Cardiolipin synthase (CMP-forming) (Crls1)

Linked pathways
Glycolysis via Dihydroxyacetone phosphate

Proteins
Phosphatidate cytidylyltransferase (Cds2, G3V8W2); Phosphatidylglycerophosphatase and protein-tyrosine phosphatase 1 (Ptpmt1, G3V7B6); CDP-diacylglycerol--glycerol-3-phosphate 3-phosphatidyltransferase (Pgs1, D4A5W8); Cardiolipin synthase (CMP-forming) (Crls1, Q5U2V5); Glycerol-3-phosphate dehydrogenase [NAD(+)] (Gpd1l, D3ZAP9); Glycerol-3-phosphate acyltransferase 2, mitochondrial (Gpat2, D3ZI76); 1-acylglycerol-3-phosphate O-acyltransferase 1

Metabolites
CDP-DG(18:1(11Z)/18:1(11Z)); CDP-DG(22:5(7Z,10Z,13Z,16Z,19Z)/22:5(7Z,10Z,13Z,16Z,19Z)); CL(18:1(11Z)/18:1(11Z)/22:5(7Z,10Z,13Z,16Z,19Z)/22:5(7Z,10Z,13Z,16Z,19Z)); Coenzyme A; Cytidine monophosphate; Cytidine triphosphate; Dihydroxyacetone phosphate; Glycerol 3-phosphate; Hydrogen Ion; LPA(18:1(11Z)/0:0); NAD; NADH; PA(18:1(11Z)/18:1(11Z)); PG(18:1(11Z)/18:1(11Z)); PGP(18:1(11Z)/18:1(11Z)); Phosphate; Pyrophosphate; Water; cis-Vaccenoyl-CoA